2016_03_22_sbml_test (marichards/methanococcus), a genome-scale metabolic model of an organism or community that the file does not name: subsystems with one or two reactions

Protocatechuate branch of beta-ketoadipate pathway
- H+ + 4-Carboxymuconolactone => 3-oxoadipate-enol-lactone + CO2 in the cytosol. 4-Carboxymuconolactone carboxy-lyase (EC 4.1.1.44), encoded by kb|g.575.peg.807 or kb|g.575.peg.486.

Glyoxylate Bypass
- H+ + Oxaloacetate + NADH => L-Malate + NAD in the cytosol. (S)-malate:NAD+ oxidoreductase (EC 1.1.1.37), encoded by kb|g.575.peg.645.

Lysine Degradation
- L-Lysine <=> L-beta-Lysine in the cytosol. L-Lysine 2,3-aminomutase (EC 5.4.3.2), encoded by kb|g.575.peg.861.

Selenocysteine Metabolism
- H2O + ATP + Selenide <=> 2 H+ + Phosphate + AMP + Selenophosphate in the cytosol. ATP:selenide, water phosphotransferase (EC 2.7.9.3), encoded by kb|g.575.peg.904.

Creatine and Creatinine Degradation
- H+ + H2O + Cytosine => NH3 + Uracil in the cytosol. Cytosine aminohydrolase (EC 3.5.4.1), encoded by kb|g.575.peg.869.

Ribosome LSU (Bacteria)
- => Protein biosynthesis in the cytosol. Protein biosynthesis, encoded by kb|g.575.peg.1060 and kb|g.575.peg.326 and kb|g.575.peg.946 and kb|g.575.peg.575 and kb|g.575.peg.397 and kb|g.575.peg.1592 and kb|g.575.peg.1255 and kb|g.575.peg.1011 and kb|g.575.peg.1026 and kb|g.575.peg.1474 and kb|g.575.peg.697 and kb|g.575.peg.1510 and kb|g.575.peg.263 and kb|g.575.peg.1614 and kb|g.575.peg.584 and kb|g.575.peg.1496 and kb|g.575.peg.414 and kb|g.575.peg.1616.

Formaldehyde Assimilation: Ribulose Monophosphate Pathway
- D-fructose-6-phosphate + L-Glutamine <=> L-Glutamate + D-Glucosamine phosphate in the cytosol. L-Glutamine:D-fructose-6-phosphate aminotransferase (hexose (EC 2.6.1.16), encoded by kb|g.575.peg.1680.

DNA-Replication
- => DNA replication in the cytosol. DNA replication, encoded by (kb|g.575.peg.402 or kb|g.575.peg.1397) and kb|g.575.peg.1516 and kb|g.575.peg.594 and kb|g.575.peg.956 and kb|g.575.peg.1286 and kb|g.575.peg.970.

Alanine Biosynthesis
- L-Alanine <=> D-Alanine in the cytosol. L-Alanine racemase (EC 5.1.1.1), encoded by kb|g.575.peg.1512.

N-Linked Glycosylation in Bacteria
- UDP-N-acetylglucosamine <=> UDP-N-acetyl-D-galactosamine in the cytosol. UDP-N-acetyl-D-glucosamine 4-epimerase (EC 5.1.3.7), encoded by kb|g.575.peg.1090.
- UDP-glucose <=> UDP-galactose in the cytosol. UDPglucose 4-epimerase (EC 5.1.3.2), encoded by kb|g.575.peg.1090.

Valine, Leucine, and Isoleucine Biosynthesis
- ALCTT <=> 2-Oxo-3-hydroxyisovalerate in the cytosol. 2-Acetolactate methylmutase (EC 5.4.99.3, 1.1.1.86), encoded by kb|g.575.peg.654.

Phenylalanine and Tyrosine Branches from Chorismate
- Oxaloacetate + Pretyrosine <=> L-Aspartate + Prephenate in the cytosol. L-Aspartate:2-oxoglutarate aminotransferase (EC 2.6.1.57, 2.6.1.78), encoded by kb|g.575.peg.1072 or kb|g.575.peg.1527.
- H+ + Prephenate => CO2 + H2O + Phenylpyruvate in the cytosol. Prephenate hydro-lyase (decarboxylating) (EC 4.2.1.51, 4.2.1.91), encoded by kb|g.575.peg.1528.

Pyridoxin(Vitamin B6) Biosynthesis
- L-Glutamine + Glyceraldehyde3-phosphate + D-Ribulose5-phosphate => 2 H+ + 3 H2O + Phosphate + L-Glutamate + Pyridoxal phosphate in the cytosol. rxn05144, encoded by kb|g.575.peg.103 or kb|g.575.peg.1656.

Branched Chain Amino Acid Degradation Regulons
- H+ + CoA + ATP + Acetoacetate => PPi + AMP + Acetoacetyl-CoA in the cytosol. Acetoacetate:CoA ligase (AMP-forming) (EC 6.2.1.16), encoded by kb|g.575.peg.566.
- 2 Acetyl-CoA => CoA + Acetoacetyl-CoA in the cytosol. Acetyl-CoA:acetyl-CoA C-acetyltransferase (EC 2.3.1.16, 2.3.1.9), encoded by kb|g.575.peg.1212.

tRNA Modification (Bacteria)
- ribose-5-phosphate + Uracil => H2O + Pseudouridine 5'-phosphate in the cytosol. Uracil hydro-lyase (adding D-ribose 5-phosphate) (EC 4.2.1.70), encoded by kb|g.575.peg.268.
- => RNA transcription in the cytosol. RNA transcription, encoded by kb|g.575.peg.1526 and kb|g.575.peg.323.

rRNA Modification (Bacteria)
- ribose-5-phosphate + Uracil => H2O + Pseudouridine 5'-phosphate in the cytosol. Uracil hydro-lyase (adding D-ribose 5-phosphate) (EC 4.2.1.70), encoded by kb|g.575.peg.268.

Glycine Reductase, Sarcosine Reductase, and Betaine Reductase
- trdrd + H2O2 => trdox + 2 H2O in the cytosol. hydrogen peroxide reductase (thioredoxin) (EC 1.11.1.-), encoded by kb|g.575.peg.1635 or kb|g.575.peg.958.

Nitrogen Fixation
- 16 H2O + 16 ATP + 4 Reducedferredoxin + N2 => 6 H+ + 16 Phosphate + 16 ADP + 2 NH3 + 4 Oxidizedferredoxin + H2 in the cytosol. reduced ferredoxin:dinitrogen oxidoreductase (ATP-hydrolysing) (EC 1.18.6.1), encoded by kb|g.575.peg.853 and kb|g.575.peg.856 and kb|g.575.peg.857 and kb|g.575.peg.858 and kb|g.575.peg.859 and kb|g.575.peg.860.

Methionine Degradation
- H+ + Pyruvate + TPP => CO2 + 2-Hydroxyethyl-ThPP in the cytosol. pyruvate:thiamin diphosphate acetaldehydetransferase (EC 1.2.4.1, 2.2.1.6, 4.1.1.1), encoded by kb|g.575.peg.651 and kb|g.575.peg.650.

Pyruvate Metabolism II: Acetyl-CoA, Acetogenesis from Pyruvate
- H+ + CoA + Acetate + ATP => Acetyl-CoA + PPi + AMP in the cytosol. Acetate:CoA ligase (AMP-forming) (EC 6.2.1.1), encoded by kb|g.575.peg.148.
- CoA + Acetate + ATP => Acetyl-CoA + Phosphate + ADP in the cytosol. Acetate:CoA ligase (ADP-forming) (EC 6.2.1.13), encoded by kb|g.575.peg.253.

Pyruvate Alanine Serine Interconversions
- H2O + L-Alanine + NAD <=> H+ + NADH + NH3 + Pyruvate in the cytosol. L-Alanine:NAD+ oxidoreductase (deaminating) (EC 1.4.1.1), encoded by kb|g.575.peg.1513.

Sphingolipid Biosynthesis
- H+ + L-Alanine + Pimeloyl-CoA => CO2 + CoA + 8-Amino-7-oxononanoate in the cytosol. 6-Carboxyhexanoyl-CoA:L-alanine C-carboxyhexanoyltransferase (EC 2.3.1.47), encoded by kb|g.575.peg.1574.

Pyruvate:Ferredoxin Oxidoreductase
- H+ + CO2 + Acetyl-CoA + Reducedferredoxin <=> CoA + Oxidizedferredoxin + Pyruvate in the cytosol. Pyruvate Oxidoreductase (EC 1.2.7.1), encoded by kb|g.575.peg.1504 and kb|g.575.peg.1502 and kb|g.575.peg.1505 and kb|g.575.peg.1507 and kb|g.575.peg.1503 and kb|g.575.peg.1506.

Sucrose Metabolism
- UTP + Glucose-1-phosphate <=> PPi + UDP-glucose in the cytosol. UTP:alpha-D-glucose-1-phosphate uridylyltransferase (EC 2.7.7.9), encoded by kb|g.575.peg.1091.
- H2O + 2 NAD + UDP-glucose <=> 3 H+ + 2 NADH + UDPglucuronate in the cytosol. UDPglucose:NAD+ oxidoreductase (EC 1.1.1.22), encoded by kb|g.575.peg.706.

Teichuronic Acid Biosynthesis
- H2O + 2 NAD + UDP-glucose <=> 3 H+ + 2 NADH + UDPglucuronate in the cytosol. UDPglucose:NAD+ oxidoreductase (EC 1.1.1.22), encoded by kb|g.575.peg.706.

tRNA Aminoacylation
- H+ + ATP + L-Glutamate + tRNA-Glu => PPi + AMP + L-Glutamyl-tRNA-Glu in the cytosol. L-Glutamate:tRNA(Glu) ligase (AMP-forming) (EC 6.1.1.17, 6.1.1.24), encoded by kb|g.575.peg.1011.

cAMP Signaling in Bacteria
- Adenine + PRPP => PPi + AMP in the cytosol. AMP:pyrophosphate phosphoribosyltransferase (EC 2.4.2.7, 2.4.2.8), encoded by kb|g.575.peg.660.
- ATP => PPi + cAMP in the cytosol. ATP pyrophosphate-lyase (cyclizing) (EC 4.6.1.1), encoded by kb|g.575.peg.1064 or kb|g.575.peg.1120.

L-Fucose Utilization
- L-Fuculose1-phosphate <=> Glycerone-phosphate + L-Lactaldehyde in the cytosol. L-Fuculose-1-phosphate lactaldehyde-lyase (EC 4.1.2.17), encoded by kb|g.575.peg.1187.

HMG CoA Synthesis
- H+ + CoA + ATP + Palmitate => PPi + AMP + Palmitoyl-CoA in the cytosol. Palmitate:CoA ligase (AMP-forming) (EC 6.2.1.3), encoded by kb|g.575.peg.566.

Methionine Biosynthesis/Degradation
- H2O + S-Adenosyl-homocysteine <=> Homocysteine + Adenosine in the cytosol. S-Adenosyl-L-homocysteine hydrolase (EC 3.3.1.1), encoded by kb|g.575.peg.920.

Branched Chain Amino Acid Synthesis
- ALCTT + TPP <=> Pyruvate + 2-Hydroxyethyl-ThPP in the cytosol. 2-Acetolactate pyruvate-lyase (carboxylating) (EC 2.2.1.6), encoded by kb|g.575.peg.651 and kb|g.575.peg.650.

Theronine and Homoserine Biosynthesis
- 2-Phospho-D-glycerate <=> 3-Phosphoglycerate in the cytosol. 2-Phospho-D-glycerate 2,3-phosphomutase (EC 5.4.2.1, 5.4.2.4), encoded by kb|g.575.peg.598 or kb|g.575.peg.1439 or kb|g.575.peg.112.

Glycogen Metabolism
- H+ + Phosphate + Glycogen <=> Glucose-1-phosphate + glycogen(n-1) in the cytosol. cpd00155 phosphorylase (EC 2.4.1.1), encoded by kb|g.575.peg.1220.

Thioredoxin-disulfide Reductase
- H+ + trdox + NADPH <=> trdrd + NADP in the cytosol. TRDR (EC 1.6.4.5, 1.8.1.9), encoded by kb|g.575.peg.959.

Peptide Methionine Sufoxide Reductase
- trdox + L-Methionine + H2O <=> trdrd + L-Methionine S-oxide in the cytosol. L-methionine:oxidized-thioredoxin S-oxidoreductase (EC 1.8.4.13, 1.8.4.14), encoded by kb|g.575.peg.848.

Lysine Biosynthesis
- NADPH + 4-Phospho-L-aspartate => NADP + Phosphate + L-Aspartate4-semialdehyde in the cytosol. L-Aspartate-4-semialdehyde:NADP+ oxidoreductase (phosphorylating) (EC 1.2.1.11), encoded by kb|g.575.peg.1391.

Mannose Metabolism
- D-mannose-6-phosphate <=> D-Mannose1-phosphate in the cytosol. D-Mannose 6-phosphate 1,6-phosphomutase (EC 5.4.2.8), encoded by kb|g.575.peg.1372 or kb|g.575.peg.1077.

Succinate Dehydrogenase
- Fumarate + FADH2 => Succinate + FAD in the cytosol. Succinate:(acceptor) oxidoreductase (EC 1.3.99.1), encoded by kb|g.575.peg.1277 and kb|g.575.peg.1067.

Coenzyme B12 Synthesis
- H+ + Precorrin 8 <=> Hydrogenobyrinate in the cytosol. Precorrin 8X 11,12-methylmutase (EC 5.4.1.2), encoded by kb|g.575.peg.330.

HPr Catabolite Repression System
- H2O + PPi => 2 H+ + 2 Phosphate in the cytosol. Pyrophosphate phosphohydrolase (EC 3.6.1.1), encoded by kb|g.575.peg.219.

Polyamine Metabnolism
- H2O + Agmatine => Putrescine + Urea in the cytosol. Agmatine amidinohydrolase (EC 3.5.3.11), encoded by kb|g.575.peg.1585.

Non-Growth Associated Maintenance
- H2O + ATP => H+ + Phosphate + ADP in the cytosol. ATP phosphohydrolase (protein-secreting) (EC 3.6.1.3, 3.6.1.5, 3.6.1.8, 3.6.1.15, 3.6.3.1, 3.6.3.2, 3.6.3.3, 3.6.3.4, 3.6.3.5, 3.6.3.6, 3.6.3.7, 3.6.3.8, 3.6.3.9, 3.6.3.10, 3.6.3.11, 3.6.3.12, 3.6.3.14, 3.6.3.15, 3.6.3.16, 3.6.3.17, 3.6.3.18, 3.6.3.19, 3.6.3.20, 3.6.3.21, 3.6.3.22, 3.6.3.23, 3.6.3.24, 3.6.3.25, 3.6.3.26, 3.6.3.27, 3.6.3.28, 3.6.3.29, 3.6.3.30, 3.6.3.31, 3.6.3.32, 3.6.3.33, 3.6.3.34, 3.6.3.35, 3.6.3.36, 3.6.3.37, 3.6.3.38, 3.6.3.39, 3.6.3.40, 3.6.3.41, 3.6.3.42, 3.6.3.43, 3.6.3.44, 3.6.3.46, 3.6.3.47, 3.6.3.48, 3.6.3.49, 3.6.3.50, 3.6.3.51, 3.6.3.52, 3.6.3.53, 3.6.4.1, 3.6.4.2, 3.6.4.3, 3.6.4.4, 3.6.4.5, 3.6.4.6, 3.6.4.7, 3.6.4.8, 3.6.4.9, 3.6.4.10, 3.6.4.11, 3.6.1.-), no gene assigned.

Hydroxyaromatic Decarboxylase Family
- H+ + 3-Octaprenyl-4-hydroxybenzoate => CO2 + 2-Octaprenylphenol in the cytosol. Octaprenyl-hydroxybenzoate decarboxylase (EC 4.1.1.-), encoded by kb|g.575.peg.1288 and kb|g.575.peg.1552.

dTDP-Rhamnose Synthesis
- TTP + Glucose-1-phosphate => PPi + dTDPglucose in the cytosol. dTTP:alpha-D-glucose-1-phosphate thymidylyltransferase (EC 2.7.7.24, 2.7.7.33), encoded by kb|g.575.peg.1076.
- dTDPglucose => H2O + dTDP-4-oxo-6-deoxy-D-glucose in the cytosol. dTDPglucose 4,6-hydro-lyase (EC 4.2.1.46), encoded by kb|g.575.peg.1090.

Pyridoxin Biosynthesis
- 3-Phosphonooxypyruvate + L-Glutamate => 2-Oxoglutarate + phosphoserine in the cytosol. 3-Phosphoserine:2-oxoglutarate aminotransferase (EC 2.6.1.52), encoded by kb|g.575.peg.391.

Glutathione: Biosynthesis and gamma-Glutamyl Cycle
- H2O + GSH => L-Glutamate + Cys-Gly in the cytosol. glutathione hydralase (periplasmic) (EC 2.3.2.2, 3.4.11.4), no gene assigned.

Phenylalanine Synthesis
- Chorismate => Prephenate in the cytosol. Chorismate pyruvatemutase (EC 5.4.99.5), no gene assigned.

CO2 Uptake, Carboxysome
- CO2 + H2O => H+ + H2CO3 in the cytosol. Carbonic acid hydro-lyase (EC 4.2.1.1), encoded by kb|g.575.peg.1299 or kb|g.575.peg.49.

LOS Core Oligosaccharide Biosynthesis
- H2O + D-Glycero-D-manno-heptose1-7-bisphosphate => H+ + Phosphate + D-Glycero-D-manno-heptose1-phosphate in the cytosol. D-glycero-D-manno-heptose 1,7-bisphosphate phosphatase (EC 3.1.-.-), encoded by kb|g.575.peg.359 and kb|g.575.peg.1170 and kb|g.575.peg.590.

Glycine Biosynthesis
- L-Threonine + NAD => H+ + NADH + L-2-Amino-acetoacetate in the cytosol. L-Threonine:NAD+ oxidoreductase (EC 1.1.1.103), no gene assigned.
- CoA + L-2-Amino-acetoacetate => Acetyl-CoA + Glycine in the cytosol. Succinyl-CoA:glycine C-succinyl-transferase(decarboxylating) (EC 2.3.1.29, 2.3.1.37), encoded by kb|g.575.peg.1574.

Inorganic Sulfur Assimilation
- H2O + Adenosine 3-5-bisphosphate => H+ + Phosphate + AMP in the cytosol. Adenosine 3',5'-bisphosphate 3'(2')-phosphohydrolase (EC 3.1.3.7), no gene assigned.

KDO2-Lipid A Biosynthesis
- UDP-N-acetylglucosamine + HMA => ACP + UDP-3-O-(beta-hydroxymyristoyl)-N-acetylglucosamine in the cytosol. (R)-3-Hydroxytetradecanoly-[acyl-carrier-protein]:UDP-N-acetyl- (EC 2.3.1.129), encoded by kb|g.575.peg.350.
- D-Ribulose5-phosphate => D-Arabinose5-phosphate in the cytosol. D-Arabinose-5-phosphate ketol-isomerase (EC 5.3.1.13), encoded by kb|g.575.peg.1016.

Glutathione: Redox Cycle
- H+ + NADPH + Oxidized glutathione => NADP + 2 GSH in the cytosol. glutathione:NADP+ oxidoreductase (EC 1.6.4.2, 1.8.1.7), encoded by kb|g.575.peg.1332.

LOS core oligosaccharide biosynthesis
- UDP-glucose + inner core oligosaccharide lipid A => UDP + glucosyl-inner core oligosaccharide lipid A in the cytosol. glucosyltransferase I (LPS core synthesis) (EC 2.4.1.-), encoded by kb|g.575.peg.1293.

Triacylglycerol Metabolism
- H+ + ocdca + 2-octadecanoyl-sn-glycerol 3-phosphate => H2O + 1,2-dioctadecanoyl-sn-glycerol 3-phosphate in the cytosol. Phospholipase A1 (phosphatidate, n-C18:0) (periplasm) (EC 3.1.1.32), encoded by kb|g.575.peg.276.

Glutathione Biosynthesis
- ATP + L-Glutamate + L-Cysteine => H+ + Phosphate + ADP + gamma-Glutamylcysteine in the cytosol. L-Glutamate:L-cysteine gamma-ligase (ADP-forming) (EC 6.3.2.2), encoded by kb|g.575.peg.437.
- ATP + Glycine + gamma-Glutamylcysteine => H+ + Phosphate + ADP + GSH in the cytosol. gamma-L-Glutamyl-L-cysteine:glycine ligase (ADP-forming) (EC 6.3.2.3), encoded by kb|g.575.peg.1600.

Pyruvate Metabolism I: Anaplerotic Reactions, PEP
- ATP + H2CO3 + Pyruvate => H+ + Phosphate + Oxaloacetate + ADP in the cytosol. Pyruvate:carbon-dioxide ligase (ADP-forming) (EC 6.4.1.1), encoded by kb|g.575.peg.340 and kb|g.575.peg.341.

Formate Hydrogenase
- CoA + Pyruvate => Acetyl-CoA + Formate in the cytosol. Acetyl-CoA:formate C-acetyltransferase (EC 2.3.1.54), encoded by kb|g.575.peg.580.

Glycolysis
- ADP + D-Glucose <=> D-glucose-6-phosphate + AMP in the cytosol. ADP:D-glucose 6-phosphotransferase (EC 2.7.1.147), encoded by kb|g.575.peg.1296.
- ADP + D-fructose-6-phosphate <=> D-fructose-1,6-bisphosphate + AMP in the cytosol. ADP:D-fructose-6-phosphate 1-phosphotransferase (EC 2.7.1.146), encoded by kb|g.575.peg.1296.

Sulfur Assimilation
- 3 H2O + NAD + H2S => 2 H+ + Sulfite + NADH + 2 H2 in the cytosol. Dsr-LP, encoded by kb|g.575.peg.83.

Glycolate, Glyoxylate Interconversions
- H2O + NAD + Glycolaldehyde <=> 2 H+ + NADH + Glycolate in the cytosol. glycolaldehyde:NAD+ oxidoreductase (EC 1.2.1.21), no gene assigned.
- NAD + Glycolate <=> H+ + NADH + Glyoxalate in the cytosol. Glycolate:NAD+ oxidoreductase (EC 1.1.1.26, 1.1.1.29), no gene assigned.

Serine-Glyoxylate Cycle
- L-Alanine + Glyoxalate <=> Glycine + Pyruvate in the cytosol. L-Alanine:glyoxylate aminotransferase (EC 2.6.1.44), no gene assigned.

Purine conversions
- PRPP + Guanine => PPi + GMP in the cytosol. GMP:pyrophosphate phosphoribosyltransferase (EC 2.4.2.7, 2.4.2.8, 2.4.2.22), encoded by kb|g.575.peg.145.
- PRPP + HYXN => PPi + IMP in the cytosol. IMP:pyrophosphate phosphoribosyltransferase (EC 2.4.2.8), encoded by kb|g.575.peg.145.